Pathway: Glycerophospholipid metabolism - Pantoea sp. MT58
KEGG pathway pamt00564
Organism: Pantoea sp. MT58 (Prokaryotes > Bacteria > Enterobacteria > Pantoea)
Projected from a reference pathway through KEGG orthologs, so not all of it need apply to this organism.
Only part of this genome's gene assignments is listed here.
Class: Metabolism > Lipid metabolism

Phosphatidylethanolamine (PE) biosynthesis, PA => PS => PE (module M00093, complete in this genome)
(1) Phosphatidate => CDP-diacylglycerol. CTP + Phosphatidate <=> Diphosphate + CDP-diacylglycerol (R01799, EC 2.7.7.41). Catalysed by phosphatidate cytidylyltransferase: cdsA (IAI47_15500).
(2) CDP-diacylglycerol => Phosphatidylserine. CDP-diacylglycerol + L-Serine <=> CMP + Phosphatidylserine (R01800, EC 2.7.8.8). Catalysed by CDP-diacylglycerol---serine O-phosphatidyltransferase: pssA (IAI47_04470).
(3) Phosphatidylserine => Phosphatidylethanolamine. Phosphatidylserine <=> Phosphatidylethanolamine + CO2 (R02055, EC 4.1.1.65). Catalysed by phosphatidylserine decarboxylase: psd (IAI47_02530).

Further reactions
  1,2-Diacyl-sn-glycerol => Phosphatidate. ATP + 1,2-Diacyl-sn-glycerol <=> ADP + Phosphatidate (R02240, EC 2.7.1.107). Catalysed by diacylglycerol kinase (ATP): IAI47_17895.
  Phosphatidylcholine => 1-Acyl-sn-glycero-3-phosphocholine. Phosphatidylcholine + H2O <=> 1-Acyl-sn-glycero-3-phosphocholine + Fatty acid (R01315, EC 3.1.1.4). Catalysed by phospholipase A1/A2: pldA (IAI47_18365).
  Phosphatidylcholine => 2-Acyl-sn-glycero-3-phosphocholine. Phosphatidylcholine + H2O <=> 2-Acyl-sn-glycero-3-phosphocholine + Fatty acid (R01316, EC 3.1.1.32). Catalysed by phospholipase A1/A2: pldA.
  sn-Glycerol 3-phosphate <=> Glycerone phosphate. sn-Glycerol 3-phosphate + NAD+ <=> Glycerone phosphate + NADH + H+ (R00842, EC 1.1.1.94). Catalysed by glycerol-3-phosphate dehydrogenase (NAD(P)+): gpsA (IAI47_00740).
  sn-Glycerol 3-phosphate <=> Glycerone phosphate. sn-Glycerol 3-phosphate + NADP+ <=> Glycerone phosphate + NADPH + H+ (R00844, EC 1.1.1.94). Catalysed by glycerol-3-phosphate dehydrogenase (NAD(P)+): gpsA.
  sn-Glycerol 3-phosphate <=> Glycerone phosphate. sn-Glycerol 3-phosphate + FAD <=> Glycerone phosphate + FADH2 (R00848, EC 1.1.5.3). Catalysed by glycerol-3-phosphate dehydrogenase: glpD (IAI47_01750).
  sn-Glycerol 3-phosphate => 1-Acyl-sn-glycerol 3-phosphate. sn-Glycerol 3-phosphate + Acyl-CoA <=> 1-Acyl-sn-glycerol 3-phosphate + CoA (R00851, EC 2.3.1.15). Catalysed by glycerol-3-phosphate O-acyltransferase: plsB (IAI47_17900).
  sn-Glycerol 3-phosphate => 1-Acyl-sn-glycerol 3-phosphate. Acyl phosphate + sn-Glycerol 3-phosphate <=> 1-Acyl-sn-glycerol 3-phosphate + Orthophosphate (R12241, EC 2.3.1.275). Catalysed by acyl phosphate:glycerol-3-phosphate acyltransferase: plsY (IAI47_03070).
  Phosphatidylserine => 2-Acyl-sn-glycero-3-phosphoserine. Phosphatidylserine + H2O <=> 2-Acyl-sn-glycero-3-phosphoserine + Fatty acid (R04034, EC 3.1.1.32). Catalysed by phospholipase A1/A2: pldA.
  Phosphatidylethanolamine => 1-Acyl-sn-glycero-3-phosphoethanolamine. Phosphatidylethanolamine + H2O <=> 1-Acyl-sn-glycero-3-phosphoethanolamine + Fatty acid (R02053, EC 3.1.1.4). Catalysed by phospholipase A1/A2: pldA.
  Phosphatidylethanolamine => 2-Acyl-sn-glycero-3-phosphoethanolamine. Phosphatidylethanolamine + H2O <=> 2-Acyl-sn-glycero-3-phosphoethanolamine + Fatty acid (R02054, EC 3.1.1.32). Catalysed by phospholipase A1/A2: pldA.
  2-Acyl-sn-glycero-3-phosphoethanolamine => Phosphatidylethanolamine. Acyl-[acyl-carrier protein] + 2-Acyl-sn-glycero-3-phosphoethanolamine <=> Acyl-carrier protein + Phosphatidylethanolamine (R04864, EC 2.3.1.40). Catalysed by acyl-[acyl-carrier-protein]-phospholipid O-acyltransferase / long-chain-fatty-acid--[acyl-carrier-protein] ligase: aas (IAI47_16880).
  CDP-diacylglycerol => Phosphatidate. CDP-diacylglycerol + H2O <=> CMP + Phosphatidate (R01797, EC 3.6.1.26). Catalysed by CDP-diacylglycerol pyrophosphatase: IAI47_16510.
  CDP-diacylglycerol => Phosphatidylglycerophosphate. CDP-diacylglycerol + sn-Glycerol 3-phosphate <=> CMP + Phosphatidylglycerophosphate (R01801, EC 2.7.8.5). Catalysed by CDP-diacylglycerol---glycerol-3-phosphate 3-phosphatidyltransferase: pgsA (IAI47_12460).
  Phosphatidylglycerophosphate => Phosphatidylglycerol. Phosphatidylglycerophosphate + H2O <=> Phosphatidylglycerol + Orthophosphate (R02029, EC 3.1.3.27). Catalysed by phosphatidylglycerophosphatase A: pgpA (IAI47_14750); phosphatidylglycerophosphatase B: pgpB (IAI47_09260); phosphatidylglycerophosphatase C: aphA (IAI47_04915).
  Phosphatidylglycerol => Cardiolipin. 2 Phosphatidylglycerol <=> Cardiolipin + Glycerol (R07390, EC 2.7.8.-). Catalysed by cardiolipin synthase A/B: cls (IAI47_09100), clsB (IAI47_13450).

Other genes on the map
  pldB (IAI47_18340): lysophospholipase [K01048; EC 3.1.1.5]

Modules complete in this genome
  Phosphatidylethanolamine (PE) biosynthesis, PA => PS => PE (M00093)
